One subsystem of Path2Models BMID000000140655, a genome-scale metabolic model of Synechococcus sp. (strain CC9311): 1 reaction and 1 gene.
The model assigns no subsystems; reactions are grouped by the KEGG pathway of their KEGG reaction, so a group may be only a fragment of its pathway. Arrows are two-way because the pipeline did not curate directions.

1. 3-beta-hydroxysteroid dehydrogenase, EC 1.1.1.-, 1.1.1.145
   H(+) + NADH(2-) + campest-4-en-3-one <-> campest-4-en-3beta-ol + NAD(+)  (intracellular)
   Genes: MetaCyc_GIVP_904_MONOMER

Subsystem: Brassinosteroid biosynthesis